A KEGG organism pathway
Organism: Stutzerimonas stutzeri DSM 10701 (Prokaryotes > Bacteria > other Gammaproteobacteria > Stutzerimonas)
The steps and any description are KEGG's general ones. This genome's genes are matched to them by orthology.

[Genes]
  PSJM300_09525: KU domain-containing protein [K10979]
  ligD (PSJM300_09695): ATP-dependent DNA ligase [K01971; EC 6.5.1.1]

The pathway described above: Non-homologous end-joining - Stutzerimonas stutzeri DSM 10701
KEGG pathway psj03450
Class: Genetic Information Processing > Replication and repair
